The Consensus Genome-Scale Metabolic Model of Yeast (hongzhonglu/Unified_Yeast_GEMs_Database): Inositol phosphate metabolism (part 2 of 2)
Organism: Saccharomyces cerevisiae S288C
204 reactions and 33 genes.

105. PI 4-P phosphatase (1-18:0, 2-18:1), Golgi membrane (r_3174), EC 3.1.3.-
   H2O + 1-phosphatidyl-1D-myo-inositol 4-phosphate (1-18:0, 2-18:1) => phosphate + 1-phosphatidyl-1D-myo-inositol (1-18:0, 2-18:1)  (Golgi membrane)
   Genes: SAC1

106. PI 3-P phosphatase (1-18:1, 2-18:1), Golgi membrane (r_3143), EC 3.1.3.-
   H2O + 1-phosphatidyl-1D-myo-inositol 3-phosphate (1-18:1, 2-18:1) => phosphate + 1-phosphatidyl-1D-myo-inositol (1-18:1, 2-18:1)  (Golgi membrane)
   Genes: SAC1

107. phosphatidylinositol 4-kinase (1-18:1, 2-18:1), Golgi membrane (r_2843), EC 2.7.1.67
   ATP + 1-phosphatidyl-1D-myo-inositol (1-18:1, 2-18:1) => H+ + ADP + 1-phosphatidyl-1D-myo-inositol 4-phosphate (1-18:1, 2-18:1)  (Golgi membrane)
   Genes: FRQ1 and PIK1

108. PI 4-P phosphatase (1-18:1, 2-18:1), Golgi membrane (r_3175), EC 3.1.3.-
   H2O + 1-phosphatidyl-1D-myo-inositol 4-phosphate (1-18:1, 2-18:1) => phosphate + 1-phosphatidyl-1D-myo-inositol (1-18:1, 2-18:1)  (Golgi membrane)
   Genes: SAC1

109. PI 3,5-P2 phosphatase (1-16:0, 2-16:1), cell envelope (r_3176), EC 3.1.3.-, 3.1.3.36
   H2O + 1-phosphatidyl-1D-myo-inositol 3,5-bisphosphate (1-16:0, 2-16:1) => 1-phosphatidyl-1D-myo-inositol 3-phosphate (1-16:0, 2-16:1) + phosphate  (cell envelope)
   Genes: INP52

110. PI 3-P phosphatase (1-16:0, 2-16:1), cell envelope (r_3112), EC 3.1.3.-, 3.1.3.36
   H2O + 1-phosphatidyl-1D-myo-inositol 3-phosphate (1-16:0, 2-16:1) => 1-phosphatidyl-1D-myo-inositol (1-16:0, 2-16:1) + phosphate  (cell envelope)
   Genes: INP52

111. phosphatidylinositol 4-kinase (1-16:0, 2-16:1), cell envelope (r_2820), EC 2.7.1.67
   ATP + 1-phosphatidyl-1D-myo-inositol (1-16:0, 2-16:1) => H+ + ADP + 1-phosphatidyl-1D-myo-inositol 4-phosphate (1-16:0, 2-16:1)  (cell envelope)
   Genes: LSB6 or STT4

112. PI 4-P 5-kinase (1-16:0, 2-16:1), cell envelope (r_2868), EC 2.7.1.68
   ATP + 1-phosphatidyl-1D-myo-inositol 4-phosphate (1-16:0, 2-16:1) => H+ + ADP + 1-phosphatidyl-1D-myo-inositol 4,5-bisphosphate (1-16:0, 2-16:1)  (cell envelope)
   Genes: MSS4

113. PI 4,5-P2 phosphatase (1-16:0, 2-16:1), cell envelope (r_3192), EC 3.1.3.-, 3.1.3.36
   1-phosphatidyl-1D-myo-inositol 4,5-bisphosphate (1-16:0, 2-16:1) + H2O => 1-phosphatidyl-1D-myo-inositol 4-phosphate (1-16:0, 2-16:1) + phosphate  (cell envelope)
   Genes: INP52

114. PI 4-P phosphatase (1-16:0, 2-16:1), cell envelope (r_3144), EC 3.1.3.-, 3.1.3.36
   1-phosphatidyl-1D-myo-inositol 4-phosphate (1-16:0, 2-16:1) + H2O => 1-phosphatidyl-1D-myo-inositol (1-16:0, 2-16:1) + phosphate  (cell envelope)
   Genes: INP52

115. PI 3,5-P2 phosphatase (1-16:1, 2-16:1), cell envelope (r_3177), EC 3.1.3.-, 3.1.3.36
   H2O + 1-phosphatidyl-1D-myo-inositol 3,5-bisphosphate (1-16:1, 2-16:1) => phosphate + 1-phosphatidyl-1D-myo-inositol 3-phosphate (1-16:1, 2-16:1)  (cell envelope)
   Genes: INP52

116. PI 3-P phosphatase (1-16:1, 2-16:1), cell envelope (r_3113), EC 3.1.3.-, 3.1.3.36
   H2O + 1-phosphatidyl-1D-myo-inositol 3-phosphate (1-16:1, 2-16:1) => 1-phosphatidyl-1D-myo-inositol (1-16:1, 2-16:1) + phosphate  (cell envelope)
   Genes: INP52

117. phosphatidylinositol 4-kinase (1-16:1, 2-16:1), cell envelope (r_2821), EC 2.7.1.67
   ATP + 1-phosphatidyl-1D-myo-inositol (1-16:1, 2-16:1) => H+ + ADP + 1-phosphatidyl-1D-myo-inositol 4-phosphate (1-16:1, 2-16:1)  (cell envelope)
   Genes: LSB6 or STT4

118. PI 4-P 5-kinase (1-16:1, 2-16:1), cell envelope (r_2869), EC 2.7.1.68
   ATP + 1-phosphatidyl-1D-myo-inositol 4-phosphate (1-16:1, 2-16:1) => H+ + ADP + 1-phosphatidyl-1D-myo-inositol 4,5-bisphosphate (1-16:1, 2-16:1)  (cell envelope)
   Genes: MSS4

119. PI 4,5-P2 phosphatase (1-16:1, 2-16:1), cell envelope (r_3193), EC 3.1.3.-, 3.1.3.36
   1-phosphatidyl-1D-myo-inositol 4,5-bisphosphate (1-16:1, 2-16:1) + H2O => 1-phosphatidyl-1D-myo-inositol 4-phosphate (1-16:1, 2-16:1) + phosphate  (cell envelope)
   Genes: INP52

120. PI 4-P phosphatase (1-16:1, 2-16:1), cell envelope (r_3145), EC 3.1.3.-, 3.1.3.36
   1-phosphatidyl-1D-myo-inositol 4-phosphate (1-16:1, 2-16:1) + H2O => 1-phosphatidyl-1D-myo-inositol (1-16:1, 2-16:1) + phosphate  (cell envelope)
   Genes: INP52

121. PI 3,5-P2 phosphatase (1-18:0, 2-16:1), cell envelope (r_3178), EC 3.1.3.-, 3.1.3.36
   H2O + 1-phosphatidyl-1D-myo-inositol 3,5-bisphosphate (1-18:0, 2-16:1) => phosphate + 1-phosphatidyl-1D-myo-inositol 3-phosphate (1-18:0, 2-16:1)  (cell envelope)
   Genes: INP52

122. PI 3-P phosphatase (1-18:0, 2-16:1), cell envelope (r_3114), EC 3.1.3.-, 3.1.3.36
   H2O + 1-phosphatidyl-1D-myo-inositol 3-phosphate (1-18:0, 2-16:1) => 1-phosphatidyl-1D-myo-inositol (1-18:0, 2-16:1) + phosphate  (cell envelope)
   Genes: INP52

123. phosphatidylinositol 4-kinase (1-18:0, 2-16:1), cell envelope (r_2822), EC 2.7.1.67
   ATP + 1-phosphatidyl-1D-myo-inositol (1-18:0, 2-16:1) => H+ + ADP + 1-phosphatidyl-1D-myo-inositol 4-phosphate (1-18:0, 2-16:1)  (cell envelope)
   Genes: LSB6 or STT4

124. PI 4-P 5-kinase (1-18:0, 2-16:1), cell envelope (r_2870), EC 2.7.1.68
   ATP + 1-phosphatidyl-1D-myo-inositol 4-phosphate (1-18:0, 2-16:1) => H+ + ADP + 1-phosphatidyl-1D-myo-inositol 4,5-bisphosphate (1-18:0, 2-16:1)  (cell envelope)
   Genes: MSS4

125. PI 4,5-P2 phosphatase (1-18:0, 2-16:1), cell envelope (r_3194), EC 3.1.3.-, 3.1.3.36
   1-phosphatidyl-1D-myo-inositol 4,5-bisphosphate (1-18:0, 2-16:1) + H2O => 1-phosphatidyl-1D-myo-inositol 4-phosphate (1-18:0, 2-16:1) + phosphate  (cell envelope)
   Genes: INP52

126. PI 4-P phosphatase (1-18:0, 2-16:1), cell envelope (r_3146), EC 3.1.3.-, 3.1.3.36
   1-phosphatidyl-1D-myo-inositol 4-phosphate (1-18:0, 2-16:1) + H2O => 1-phosphatidyl-1D-myo-inositol (1-18:0, 2-16:1) + phosphate  (cell envelope)
   Genes: INP52

127. PI 3,5-P2 phosphatase (1-18:1, 2-16:1), cell envelope (r_3179), EC 3.1.3.-, 3.1.3.36
   H2O + 1-phosphatidyl-1D-myo-inositol 3,5-bisphosphate (1-18:1, 2-16:1) => phosphate + 1-phosphatidyl-1D-myo-inositol 3-phosphate (1-18:1, 2-16:1)  (cell envelope)
   Genes: INP52

128. PI 3-P phosphatase (1-18:1, 2-16:1), cell envelope (r_3115), EC 3.1.3.-, 3.1.3.36
   H2O + 1-phosphatidyl-1D-myo-inositol 3-phosphate (1-18:1, 2-16:1) => 1-phosphatidyl-1D-myo-inositol (1-18:1, 2-16:1) + phosphate  (cell envelope)
   Genes: INP52

129. phosphatidylinositol 4-kinase (1-18:1, 2-16:1), cell envelope (r_2823), EC 2.7.1.67
   ATP + 1-phosphatidyl-1D-myo-inositol (1-18:1, 2-16:1) => H+ + ADP + 1-phosphatidyl-1D-myo-inositol 4-phosphate (1-18:1, 2-16:1)  (cell envelope)
   Genes: LSB6 or STT4

130. PI 4-P 5-kinase (1-18:1, 2-16:1), cell envelope (r_2871), EC 2.7.1.68
   ATP + 1-phosphatidyl-1D-myo-inositol 4-phosphate (1-18:1, 2-16:1) => H+ + ADP + 1-phosphatidyl-1D-myo-inositol 4,5-bisphosphate (1-18:1, 2-16:1)  (cell envelope)
   Genes: MSS4

131. PI 4,5-P2 phosphatase (1-18:1, 2-16:1), cell envelope (r_3195), EC 3.1.3.-, 3.1.3.36
   1-phosphatidyl-1D-myo-inositol 4,5-bisphosphate (1-18:1, 2-16:1) + H2O => 1-phosphatidyl-1D-myo-inositol 4-phosphate (1-18:1, 2-16:1) + phosphate  (cell envelope)
   Genes: INP52

132. PI 4-P phosphatase (1-18:1, 2-16:1), cell envelope (r_3147), EC 3.1.3.-, 3.1.3.36
   1-phosphatidyl-1D-myo-inositol 4-phosphate (1-18:1, 2-16:1) + H2O => 1-phosphatidyl-1D-myo-inositol (1-18:1, 2-16:1) + phosphate  (cell envelope)
   Genes: INP52

133. PI 3,5-P2 phosphatase (1-16:0, 2-18:1), cell envelope (r_3180), EC 3.1.3.-, 3.1.3.36
   H2O + 1-phosphatidyl-1D-myo-inositol 3,5-bisphosphate (1-16:0, 2-18:1) => phosphate + 1-phosphatidyl-1D-myo-inositol 3-phosphate (1-16:0, 2-18:1)  (cell envelope)
   Genes: INP52

134. PI 3-P phosphatase (1-16:0, 2-18:1), cell envelope (r_3116), EC 3.1.3.-, 3.1.3.36
   H2O + 1-phosphatidyl-1D-myo-inositol 3-phosphate (1-16:0, 2-18:1) => 1-phosphatidyl-1D-myo-inositol (1-16:0, 2-18:1) + phosphate  (cell envelope)
   Genes: INP52

135. phosphatidylinositol 4-kinase (1-16:0, 2-18:1), cell envelope (r_2824), EC 2.7.1.67
   ATP + 1-phosphatidyl-1D-myo-inositol (1-16:0, 2-18:1) => H+ + ADP + 1-phosphatidyl-1D-myo-inositol 4-phosphate (1-16:0, 2-18:1)  (cell envelope)
   Genes: LSB6 or STT4

136. PI 4-P 5-kinase (1-16:0, 2-18:1), cell envelope (r_2872), EC 2.7.1.68
   ATP + 1-phosphatidyl-1D-myo-inositol 4-phosphate (1-16:0, 2-18:1) => H+ + ADP + 1-phosphatidyl-1D-myo-inositol 4,5-bisphosphate (1-16:0, 2-18:1)  (cell envelope)
   Genes: MSS4

137. PI 4,5-P2 phosphatase (1-16:0, 2-18:1), cell envelope (r_3196), EC 3.1.3.-, 3.1.3.36
   1-phosphatidyl-1D-myo-inositol 4,5-bisphosphate (1-16:0, 2-18:1) + H2O => 1-phosphatidyl-1D-myo-inositol 4-phosphate (1-16:0, 2-18:1) + phosphate  (cell envelope)
   Genes: INP52

138. PI 4-P phosphatase (1-16:0, 2-18:1), cell envelope (r_3148), EC 3.1.3.-, 3.1.3.36
   1-phosphatidyl-1D-myo-inositol 4-phosphate (1-16:0, 2-18:1) + H2O => 1-phosphatidyl-1D-myo-inositol (1-16:0, 2-18:1) + phosphate  (cell envelope)
   Genes: INP52

139. PI 3,5-P2 phosphatase (1-16:1, 2-18:1), cell envelope (r_3181), EC 3.1.3.-, 3.1.3.36
   H2O + 1-phosphatidyl-1D-myo-inositol 3,5-bisphosphate (1-16:1, 2-18:1) => phosphate + 1-phosphatidyl-1D-myo-inositol 3-phosphate (1-16:1, 2-18:1)  (cell envelope)
   Genes: INP52

140. PI 3-P phosphatase (1-16:1, 2-18:1), cell envelope (r_3117), EC 3.1.3.-, 3.1.3.36
   H2O + 1-phosphatidyl-1D-myo-inositol 3-phosphate (1-16:1, 2-18:1) => 1-phosphatidyl-1D-myo-inositol (1-16:1, 2-18:1) + phosphate  (cell envelope)
   Genes: INP52

141. phosphatidylinositol 4-kinase (1-16:1, 2-18:1), cell envelope (r_2825), EC 2.7.1.67
   ATP + 1-phosphatidyl-1D-myo-inositol (1-16:1, 2-18:1) => H+ + ADP + 1-phosphatidyl-1D-myo-inositol 4-phosphate (1-16:1, 2-18:1)  (cell envelope)
   Genes: LSB6 or STT4

142. PI 4-P 5-kinase (1-16:1, 2-18:1), cell envelope (r_2873), EC 2.7.1.68
   ATP + 1-phosphatidyl-1D-myo-inositol 4-phosphate (1-16:1, 2-18:1) => H+ + ADP + 1-phosphatidyl-1D-myo-inositol 4,5-bisphosphate (1-16:1, 2-18:1)  (cell envelope)
   Genes: MSS4

143. PI 4,5-P2 phosphatase (1-16:1, 2-18:1), cell envelope (r_3197), EC 3.1.3.-, 3.1.3.36
   1-phosphatidyl-1D-myo-inositol 4,5-bisphosphate (1-16:1, 2-18:1) + H2O => 1-phosphatidyl-1D-myo-inositol 4-phosphate (1-16:1, 2-18:1) + phosphate  (cell envelope)
   Genes: INP52

144. PI 4-P phosphatase (1-16:1, 2-18:1), cell envelope (r_3149), EC 3.1.3.-, 3.1.3.36
   1-phosphatidyl-1D-myo-inositol 4-phosphate (1-16:1, 2-18:1) + H2O => 1-phosphatidyl-1D-myo-inositol (1-16:1, 2-18:1) + phosphate  (cell envelope)
   Genes: INP52

145. PI 3,5-P2 phosphatase (1-18:0, 2-18:1), cell envelope (r_3182), EC 3.1.3.-, 3.1.3.36
   H2O + 1-phosphatidyl-1D-myo-inositol 3,5-bisphosphate (1-18:0, 2-18:1) => phosphate + 1-phosphatidyl-1D-myo-inositol 3-phosphate (1-18:0, 2-18:1)  (cell envelope)
   Genes: INP52

146. PI 3-P phosphatase (1-18:0, 2-18:1), cell envelope (r_3118), EC 3.1.3.-, 3.1.3.36
   H2O + 1-phosphatidyl-1D-myo-inositol 3-phosphate (1-18:0, 2-18:1) => 1-phosphatidyl-1D-myo-inositol (1-18:0, 2-18:1) + phosphate  (cell envelope)
   Genes: INP52

147. phosphatidylinositol 4-kinase (1-18:0, 2-18:1), cell envelope (r_2826), EC 2.7.1.67
   ATP + 1-phosphatidyl-1D-myo-inositol (1-18:0, 2-18:1) => H+ + ADP + 1-phosphatidyl-1D-myo-inositol 4-phosphate (1-18:0, 2-18:1)  (cell envelope)
   Genes: LSB6 or STT4

148. PI 4-P 5-kinase (1-18:0, 2-18:1), cell envelope (r_2874), EC 2.7.1.68
   ATP + 1-phosphatidyl-1D-myo-inositol 4-phosphate (1-18:0, 2-18:1) => H+ + ADP + 1-phosphatidyl-1D-myo-inositol 4,5-bisphosphate (1-18:0, 2-18:1)  (cell envelope)
   Genes: MSS4

149. PI 4,5-P2 phosphatase (1-18:0, 2-18:1), cell envelope (r_3198), EC 3.1.3.-, 3.1.3.36
   1-phosphatidyl-1D-myo-inositol 4,5-bisphosphate (1-18:0, 2-18:1) + H2O => 1-phosphatidyl-1D-myo-inositol 4-phosphate (1-18:0, 2-18:1) + phosphate  (cell envelope)
   Genes: INP52

150. PI 4-P phosphatase (1-18:0, 2-18:1), cell envelope (r_3150), EC 3.1.3.-, 3.1.3.36
   1-phosphatidyl-1D-myo-inositol 4-phosphate (1-18:0, 2-18:1) + H2O => 1-phosphatidyl-1D-myo-inositol (1-18:0, 2-18:1) + phosphate  (cell envelope)
   Genes: INP52

151. PI 3,5-P2 phosphatase (1-18:1, 2-18:1), cell envelope (r_3183), EC 3.1.3.-, 3.1.3.36
   H2O + 1-phosphatidyl-1D-myo-inositol 3,5-bisphosphate (1-18:1, 2-18:1) => phosphate + 1-phosphatidyl-1D-myo-inositol 3-phosphate (1-18:1, 2-18:1)  (cell envelope)
   Genes: INP52

152. PI 3-P phosphatase (1-18:1, 2-18:1), cell envelope (r_3119), EC 3.1.3.-, 3.1.3.36
   H2O + 1-phosphatidyl-1D-myo-inositol 3-phosphate (1-18:1, 2-18:1) => 1-phosphatidyl-1D-myo-inositol (1-18:1, 2-18:1) + phosphate  (cell envelope)
   Genes: INP52

153. phosphatidylinositol 4-kinase (1-18:1, 2-18:1), cell envelope (r_2827), EC 2.7.1.67
   ATP + 1-phosphatidyl-1D-myo-inositol (1-18:1, 2-18:1) => H+ + ADP + 1-phosphatidyl-1D-myo-inositol 4-phosphate (1-18:1, 2-18:1)  (cell envelope)
   Genes: LSB6 or STT4

154. PI 4-P 5-kinase (1-18:1, 2-18:1), cell envelope (r_2875), EC 2.7.1.68
   ATP + 1-phosphatidyl-1D-myo-inositol 4-phosphate (1-18:1, 2-18:1) => H+ + ADP + 1-phosphatidyl-1D-myo-inositol 4,5-bisphosphate (1-18:1, 2-18:1)  (cell envelope)
   Genes: MSS4

155. PI 4,5-P2 phosphatase (1-18:1, 2-18:1), cell envelope (r_3199), EC 3.1.3.-, 3.1.3.36
   1-phosphatidyl-1D-myo-inositol 4,5-bisphosphate (1-18:1, 2-18:1) + H2O => 1-phosphatidyl-1D-myo-inositol 4-phosphate (1-18:1, 2-18:1) + phosphate  (cell envelope)
   Genes: INP52

156. PI 4-P phosphatase (1-18:1, 2-18:1), cell envelope (r_3151), EC 3.1.3.-, 3.1.3.36
   1-phosphatidyl-1D-myo-inositol 4-phosphate (1-18:1, 2-18:1) + H2O => 1-phosphatidyl-1D-myo-inositol (1-18:1, 2-18:1) + phosphate  (cell envelope)
   Genes: INP52

157. PI 3,5-P2 phosphatase (1-16:0, 2-16:1), cytoplasm (r_3184), EC 3.1.3.-, 3.1.3.36
   H2O + 1-phosphatidyl-1D-myo-inositol 3,5-bisphosphate (1-16:0, 2-16:1) => phosphate + 1-phosphatidyl-1D-myo-inositol 3-phosphate (1-16:0, 2-16:1)  (cytoplasm)
   Genes: INP52

158. PI 3-P phosphatase (1-16:0, 2-16:1), cytoplasm (r_3120), EC 3.1.3.-, 3.1.3.36, 3.1.3.64
   H2O + 1-phosphatidyl-1D-myo-inositol 3-phosphate (1-16:0, 2-16:1) => phosphate + 1-phosphatidyl-1D-myo-inositol (1-16:0, 2-16:1)  (cytoplasm)
   Genes: YMR1 or INP52

159. PI 3,5-P2 phosphatase (1-16:1, 2-16:1), cytoplasm (r_3185), EC 3.1.3.-, 3.1.3.36
   H2O + 1-phosphatidyl-1D-myo-inositol 3,5-bisphosphate (1-16:1, 2-16:1) => phosphate + 1-phosphatidyl-1D-myo-inositol 3-phosphate (1-16:1, 2-16:1)  (cytoplasm)
   Genes: INP52

160. PI 3-P phosphatase (1-16:1, 2-16:1), cytoplasm (r_3121), EC 3.1.3.-, 3.1.3.36, 3.1.3.64
   H2O + 1-phosphatidyl-1D-myo-inositol 3-phosphate (1-16:1, 2-16:1) => phosphate + 1-phosphatidyl-1D-myo-inositol (1-16:1, 2-16:1)  (cytoplasm)
   Genes: YMR1 or INP52

161. PI 3,5-P2 phosphatase (1-18:0, 2-16:1), cytoplasm (r_3186), EC 3.1.3.-, 3.1.3.36
   H2O + 1-phosphatidyl-1D-myo-inositol 3,5-bisphosphate (1-18:0, 2-16:1) => phosphate + 1-phosphatidyl-1D-myo-inositol 3-phosphate (1-18:0, 2-16:1)  (cytoplasm)
   Genes: INP52

162. PI 3-P phosphatase (1-18:0, 2-16:1), cytoplasm (r_3122), EC 3.1.3.-, 3.1.3.36, 3.1.3.64
   H2O + 1-phosphatidyl-1D-myo-inositol 3-phosphate (1-18:0, 2-16:1) => phosphate + 1-phosphatidyl-1D-myo-inositol (1-18:0, 2-16:1)  (cytoplasm)
   Genes: YMR1 or INP52

163. PI 3,5-P2 phosphatase (1-18:1, 2-16:1), cytoplasm (r_3187), EC 3.1.3.-, 3.1.3.36
   H2O + 1-phosphatidyl-1D-myo-inositol 3,5-bisphosphate (1-18:1, 2-16:1) => phosphate + 1-phosphatidyl-1D-myo-inositol 3-phosphate (1-18:1, 2-16:1)  (cytoplasm)
   Genes: INP52

164. PI 3-P phosphatase (1-18:1, 2-16:1), cytoplasm (r_3123), EC 3.1.3.-, 3.1.3.36, 3.1.3.64
   H2O + 1-phosphatidyl-1D-myo-inositol 3-phosphate (1-18:1, 2-16:1) => phosphate + 1-phosphatidyl-1D-myo-inositol (1-18:1, 2-16:1)  (cytoplasm)
   Genes: YMR1 or INP52

165. PI 3,5-P2 phosphatase (1-16:0, 2-18:1), cytoplasm (r_3188), EC 3.1.3.-, 3.1.3.36
   H2O + 1-phosphatidyl-1D-myo-inositol 3,5-bisphosphate (1-16:0, 2-18:1) => phosphate + 1-phosphatidyl-1D-myo-inositol 3-phosphate (1-16:0, 2-18:1)  (cytoplasm)
   Genes: INP52

166. PI 3-P phosphatase (1-16:0, 2-18:1), cytoplasm (r_3124), EC 3.1.3.-, 3.1.3.36, 3.1.3.64
   H2O + 1-phosphatidyl-1D-myo-inositol 3-phosphate (1-16:0, 2-18:1) => phosphate + 1-phosphatidyl-1D-myo-inositol (1-16:0, 2-18:1)  (cytoplasm)
   Genes: YMR1 or INP52

167. PI 3,5-P2 phosphatase (1-16:1, 2-18:1), cytoplasm (r_3189), EC 3.1.3.-, 3.1.3.36
   H2O + 1-phosphatidyl-1D-myo-inositol 3,5-bisphosphate (1-16:1, 2-18:1) => phosphate + 1-phosphatidyl-1D-myo-inositol 3-phosphate (1-16:1, 2-18:1)  (cytoplasm)
   Genes: INP52

168. PI 3-P phosphatase (1-16:1, 2-18:1), cytoplasm (r_3125), EC 3.1.3.-, 3.1.3.36, 3.1.3.64
   H2O + 1-phosphatidyl-1D-myo-inositol 3-phosphate (1-16:1, 2-18:1) => phosphate + 1-phosphatidyl-1D-myo-inositol (1-16:1, 2-18:1)  (cytoplasm)
   Genes: YMR1 or INP52

169. PI 3,5-P2 phosphatase (1-18:0, 2-18:1), cytoplasm (r_3190), EC 3.1.3.-, 3.1.3.36
   H2O + 1-phosphatidyl-1D-myo-inositol 3,5-bisphosphate (1-18:0, 2-18:1) => phosphate + 1-phosphatidyl-1D-myo-inositol 3-phosphate (1-18:0, 2-18:1)  (cytoplasm)
   Genes: INP52

170. PI 3-P phosphatase (1-18:0, 2-18:1), cytoplasm (r_3126), EC 3.1.3.-, 3.1.3.36, 3.1.3.64
   H2O + 1-phosphatidyl-1D-myo-inositol 3-phosphate (1-18:0, 2-18:1) => phosphate + 1-phosphatidyl-1D-myo-inositol (1-18:0, 2-18:1)  (cytoplasm)
   Genes: YMR1 or INP52

171. PI 3,5-P2 phosphatase (1-18:1, 2-18:1), cytoplasm (r_3191), EC 3.1.3.-, 3.1.3.36
   H2O + 1-phosphatidyl-1D-myo-inositol 3,5-bisphosphate (1-18:1, 2-18:1) => phosphate + 1-phosphatidyl-1D-myo-inositol 3-phosphate (1-18:1, 2-18:1)  (cytoplasm)
   Genes: INP52

172. PI 3-P phosphatase (1-18:1, 2-18:1), cytoplasm (r_3127), EC 3.1.3.-, 3.1.3.36, 3.1.3.64
   H2O + 1-phosphatidyl-1D-myo-inositol 3-phosphate (1-18:1, 2-18:1) => phosphate + 1-phosphatidyl-1D-myo-inositol (1-18:1, 2-18:1)  (cytoplasm)
   Genes: YMR1 or INP52

173. PI 4,5-P2 phosphatase (1-16:0, 2-16:1), cytoplasm (r_3200), EC 3.1.3.-, 3.1.3.36
   H2O + 1-phosphatidyl-1D-myo-inositol 4,5-bisphosphate (1-16:0, 2-16:1) => phosphate + 1-phosphatidyl-1D-myo-inositol 4-phosphate (1-16:0, 2-16:1)  (cytoplasm)
   Genes: INP52

174. PI 4-P phosphatase (1-16:0, 2-16:1), cytoplasm (r_3152), EC 3.1.3.-, 3.1.3.36
   H2O + 1-phosphatidyl-1D-myo-inositol 4-phosphate (1-16:0, 2-16:1) => phosphate + 1-phosphatidyl-1D-myo-inositol (1-16:0, 2-16:1)  (cytoplasm)
   Genes: INP52

175. PI 4,5-P2 phosphatase (1-16:1, 2-16:1), cytoplasm (r_3201), EC 3.1.3.-, 3.1.3.36
   H2O + 1-phosphatidyl-1D-myo-inositol 4,5-bisphosphate (1-16:1, 2-16:1) => phosphate + 1-phosphatidyl-1D-myo-inositol 4-phosphate (1-16:1, 2-16:1)  (cytoplasm)
   Genes: INP52

176. PI 4-P phosphatase (1-16:1, 2-16:1), cytoplasm (r_3153), EC 3.1.3.-, 3.1.3.36
   H2O + 1-phosphatidyl-1D-myo-inositol 4-phosphate (1-16:1, 2-16:1) => phosphate + 1-phosphatidyl-1D-myo-inositol (1-16:1, 2-16:1)  (cytoplasm)
   Genes: INP52

177. PI 4,5-P2 phosphatase (1-18:0, 2-16:1), cytoplasm (r_3202), EC 3.1.3.-, 3.1.3.36
   H2O + 1-phosphatidyl-1D-myo-inositol 4,5-bisphosphate (1-18:0, 2-16:1) => phosphate + 1-phosphatidyl-1D-myo-inositol 4-phosphate (1-18:0, 2-16:1)  (cytoplasm)
   Genes: INP52

178. PI 4-P phosphatase (1-18:0, 2-16:1), cytoplasm (r_3154), EC 3.1.3.-, 3.1.3.36
   H2O + 1-phosphatidyl-1D-myo-inositol 4-phosphate (1-18:0, 2-16:1) => phosphate + 1-phosphatidyl-1D-myo-inositol (1-18:0, 2-16:1)  (cytoplasm)
   Genes: INP52

179. PI 4,5-P2 phosphatase (1-18:1, 2-16:1), cytoplasm (r_3203), EC 3.1.3.-, 3.1.3.36
   H2O + 1-phosphatidyl-1D-myo-inositol 4,5-bisphosphate (1-18:1, 2-16:1) => phosphate + 1-phosphatidyl-1D-myo-inositol 4-phosphate (1-18:1, 2-16:1)  (cytoplasm)
   Genes: INP52

180. PI 4-P phosphatase (1-18:1, 2-16:1), cytoplasm (r_3155), EC 3.1.3.-, 3.1.3.36
   H2O + 1-phosphatidyl-1D-myo-inositol 4-phosphate (1-18:1, 2-16:1) => phosphate + 1-phosphatidyl-1D-myo-inositol (1-18:1, 2-16:1)  (cytoplasm)
   Genes: INP52

181. PI 4,5-P2 phosphatase (1-16:0, 2-18:1), cytoplasm (r_3204), EC 3.1.3.-, 3.1.3.36
   H2O + 1-phosphatidyl-1D-myo-inositol 4,5-bisphosphate (1-16:0, 2-18:1) => phosphate + 1-phosphatidyl-1D-myo-inositol 4-phosphate (1-16:0, 2-18:1)  (cytoplasm)
   Genes: INP52

182. PI 4-P phosphatase (1-16:0, 2-18:1), cytoplasm (r_3156), EC 3.1.3.-, 3.1.3.36
   H2O + 1-phosphatidyl-1D-myo-inositol 4-phosphate (1-16:0, 2-18:1) => phosphate + 1-phosphatidyl-1D-myo-inositol (1-16:0, 2-18:1)  (cytoplasm)
   Genes: INP52

183. PI 4,5-P2 phosphatase (1-16:1, 2-18:1), cytoplasm (r_3205), EC 3.1.3.-, 3.1.3.36
   H2O + 1-phosphatidyl-1D-myo-inositol 4,5-bisphosphate (1-16:1, 2-18:1) => phosphate + 1-phosphatidyl-1D-myo-inositol 4-phosphate (1-16:1, 2-18:1)  (cytoplasm)
   Genes: INP52

184. PI 4-P phosphatase (1-16:1, 2-18:1), cytoplasm (r_3157), EC 3.1.3.-, 3.1.3.36
   H2O + 1-phosphatidyl-1D-myo-inositol 4-phosphate (1-16:1, 2-18:1) => phosphate + 1-phosphatidyl-1D-myo-inositol (1-16:1, 2-18:1)  (cytoplasm)
   Genes: INP52

185. PI 4,5-P2 phosphatase (1-18:0, 2-18:1), cytoplasm (r_3206), EC 3.1.3.-, 3.1.3.36
   H2O + 1-phosphatidyl-1D-myo-inositol 4,5-bisphosphate (1-18:0, 2-18:1) => phosphate + 1-phosphatidyl-1D-myo-inositol 4-phosphate (1-18:0, 2-18:1)  (cytoplasm)
   Genes: INP52

186. PI 4-P phosphatase (1-18:0, 2-18:1), cytoplasm (r_3158), EC 3.1.3.-, 3.1.3.36
   H2O + 1-phosphatidyl-1D-myo-inositol 4-phosphate (1-18:0, 2-18:1) => phosphate + 1-phosphatidyl-1D-myo-inositol (1-18:0, 2-18:1)  (cytoplasm)
   Genes: INP52

187. PI 4,5-P2 phosphatase (1-18:1, 2-18:1), cytoplasm (r_3207), EC 3.1.3.-, 3.1.3.36
   H2O + 1-phosphatidyl-1D-myo-inositol 4,5-bisphosphate (1-18:1, 2-18:1) => phosphate + 1-phosphatidyl-1D-myo-inositol 4-phosphate (1-18:1, 2-18:1)  (cytoplasm)
   Genes: INP52

188. PI 4-P phosphatase (1-18:1, 2-18:1), cytoplasm (r_3159), EC 3.1.3.-, 3.1.3.36
   H2O + 1-phosphatidyl-1D-myo-inositol 4-phosphate (1-18:1, 2-18:1) => phosphate + 1-phosphatidyl-1D-myo-inositol (1-18:1, 2-18:1)  (cytoplasm)
   Genes: INP52

189. PI 4,5-P2 phosphatase (1-16:0, 2-16:1), ER membrane (r_3208), EC 3.1.3.36
   H2O + 1-phosphatidyl-1D-myo-inositol 4,5-bisphosphate (1-16:0, 2-16:1) => phosphate + 1-phosphatidyl-1D-myo-inositol 4-phosphate (1-16:0, 2-16:1)  (endoplasmic reticulum membrane)
   Genes: INP54

190. PI 4-P phosphatase (1-16:0, 2-16:1), ER membrane (r_3160), EC 3.1.3.-
   H2O + 1-phosphatidyl-1D-myo-inositol 4-phosphate (1-16:0, 2-16:1) => phosphate + 1-phosphatidyl-1D-myo-inositol (1-16:0, 2-16:1)  (endoplasmic reticulum membrane)
   Genes: SAC1

191. PI 4,5-P2 phosphatase (1-16:1, 2-16:1), ER membrane (r_3209), EC 3.1.3.36
   H2O + 1-phosphatidyl-1D-myo-inositol 4,5-bisphosphate (1-16:1, 2-16:1) => phosphate + 1-phosphatidyl-1D-myo-inositol 4-phosphate (1-16:1, 2-16:1)  (endoplasmic reticulum membrane)
   Genes: INP54

192. PI 4-P phosphatase (1-16:1, 2-16:1), ER membrane (r_3161), EC 3.1.3.-
   H2O + 1-phosphatidyl-1D-myo-inositol 4-phosphate (1-16:1, 2-16:1) => phosphate + 1-phosphatidyl-1D-myo-inositol (1-16:1, 2-16:1)  (endoplasmic reticulum membrane)
   Genes: SAC1

193. PI 4,5-P2 phosphatase (1-18:0, 2-16:1), ER membrane (r_3210), EC 3.1.3.36
   H2O + 1-phosphatidyl-1D-myo-inositol 4,5-bisphosphate (1-18:0, 2-16:1) => phosphate + 1-phosphatidyl-1D-myo-inositol 4-phosphate (1-18:0, 2-16:1)  (endoplasmic reticulum membrane)
   Genes: INP54

194. PI 4-P phosphatase (1-18:0, 2-16:1), ER membrane (r_3162), EC 3.1.3.-
   H2O + 1-phosphatidyl-1D-myo-inositol 4-phosphate (1-18:0, 2-16:1) => phosphate + 1-phosphatidyl-1D-myo-inositol (1-18:0, 2-16:1)  (endoplasmic reticulum membrane)
   Genes: SAC1

195. PI 4,5-P2 phosphatase (1-18:1, 2-16:1), ER membrane (r_3211), EC 3.1.3.36
   H2O + 1-phosphatidyl-1D-myo-inositol 4,5-bisphosphate (1-18:1, 2-16:1) => phosphate + 1-phosphatidyl-1D-myo-inositol 4-phosphate (1-18:1, 2-16:1)  (endoplasmic reticulum membrane)
   Genes: INP54

196. PI 4-P phosphatase (1-18:1, 2-16:1), ER membrane (r_3163), EC 3.1.3.-
   H2O + 1-phosphatidyl-1D-myo-inositol 4-phosphate (1-18:1, 2-16:1) => phosphate + 1-phosphatidyl-1D-myo-inositol (1-18:1, 2-16:1)  (endoplasmic reticulum membrane)
   Genes: SAC1

197. PI 4,5-P2 phosphatase (1-16:0, 2-18:1), ER membrane (r_3212), EC 3.1.3.36
   H2O + 1-phosphatidyl-1D-myo-inositol 4,5-bisphosphate (1-16:0, 2-18:1) => phosphate + 1-phosphatidyl-1D-myo-inositol 4-phosphate (1-16:0, 2-18:1)  (endoplasmic reticulum membrane)
   Genes: INP54

198. PI 4-P phosphatase (1-16:0, 2-18:1), ER membrane (r_3164), EC 3.1.3.-
   H2O + 1-phosphatidyl-1D-myo-inositol 4-phosphate (1-16:0, 2-18:1) => phosphate + 1-phosphatidyl-1D-myo-inositol (1-16:0, 2-18:1)  (endoplasmic reticulum membrane)
   Genes: SAC1

199. PI 4,5-P2 phosphatase (1-16:1, 2-18:1), ER membrane (r_3213), EC 3.1.3.36
   H2O + 1-phosphatidyl-1D-myo-inositol 4,5-bisphosphate (1-16:1, 2-18:1) => phosphate + 1-phosphatidyl-1D-myo-inositol 4-phosphate (1-16:1, 2-18:1)  (endoplasmic reticulum membrane)
   Genes: INP54

200. PI 4-P phosphatase (1-16:1, 2-18:1), ER membrane (r_3165), EC 3.1.3.-
   H2O + 1-phosphatidyl-1D-myo-inositol 4-phosphate (1-16:1, 2-18:1) => phosphate + 1-phosphatidyl-1D-myo-inositol (1-16:1, 2-18:1)  (endoplasmic reticulum membrane)
   Genes: SAC1

201. PI 4,5-P2 phosphatase (1-18:0, 2-18:1), ER membrane (r_3214), EC 3.1.3.36
   H2O + 1-phosphatidyl-1D-myo-inositol 4,5-bisphosphate (1-18:0, 2-18:1) => phosphate + 1-phosphatidyl-1D-myo-inositol 4-phosphate (1-18:0, 2-18:1)  (endoplasmic reticulum membrane)
   Genes: INP54

202. PI 4-P phosphatase (1-18:0, 2-18:1), ER membrane (r_3166), EC 3.1.3.-
   H2O + 1-phosphatidyl-1D-myo-inositol 4-phosphate (1-18:0, 2-18:1) => phosphate + 1-phosphatidyl-1D-myo-inositol (1-18:0, 2-18:1)  (endoplasmic reticulum membrane)
   Genes: SAC1

203. PI 4,5-P2 phosphatase (1-18:1, 2-18:1), ER membrane (r_3215), EC 3.1.3.36
   H2O + 1-phosphatidyl-1D-myo-inositol 4,5-bisphosphate (1-18:1, 2-18:1) => phosphate + 1-phosphatidyl-1D-myo-inositol 4-phosphate (1-18:1, 2-18:1)  (endoplasmic reticulum membrane)
   Genes: INP54

204. PI 4-P phosphatase (1-18:1, 2-18:1), ER membrane (r_3167), EC 3.1.3.-
   H2O + 1-phosphatidyl-1D-myo-inositol 4-phosphate (1-18:1, 2-18:1) => phosphate + 1-phosphatidyl-1D-myo-inositol (1-18:1, 2-18:1)  (endoplasmic reticulum membrane)
   Genes: SAC1